Gut microbiome atlas model msp_0115c: Pantothenate and CoA biosynthesis
Organism: Lachnoclostridium phytofermentans 2 (metagenomic species pangenome msp_0115c)
10 reactions.
The model file names no subsystems; reactions are grouped by the subsystem or pathway that their identifiers have in BiGG, VMH, KEGG or MetaCyc, so a group may be only a fragment of its pathway.

reaction | equation | compartment | EC | gene rule | PMID
2-Acetolactate pyruvate-lyase (carboxylating) | 2 Pyruvate + H+ → CO2 + ALCTT | cytosol | 2.2.1.6, 4.1.3.18 | - | -
2,3-Dihydroxy-3-methylbutanoate:NADP+ oxidoreductase (isomerizing) | NADPH + H+ + ALCTT → NADP + 2,3-Dihydroxy-isovalerate | cytosol | 1.1.1.86 | - | -
2,3-Dihydroxy-3-methylbutanoate hydro-lyase | 2,3-Dihydroxy-isovalerate → H2O + 3-Methyl-2-oxobutanoate | cytosol | 4.2.1.9 | - | -
ATP:pantothenate 4'-phosphotransferase | ATP + Pantetheine → ADP + Phosphopantetheine | cytosol | 2.7.1.33, 2.7.1.34 | - | -
ATP:pantetheine-4'-phosphate adenylyltransferase | ATP + Phosphopantetheine ⇌ PPi + Dephospho-CoA | cytosol | 2.7.7.3 | - | -
ATP:dephospho-CoA 3'-phosphotransferase | ATP + Dephospho-CoA → ADP + CoA | cytosol | 2.7.1.24 | - | -
ATP:pantothenate 4'-phosphotransferase | ATP + N-Pantothenoylcysteine ⇌ ADP + (R)-4'-Phosphopantothenoyl-L-cysteine | cytosol | 2.7.1.33 | - | -
N-[(R)-4'-Phosphopantothenoyl]-L-cysteine carboxy-lyase | H+ + (R)-4'-Phosphopantothenoyl-L-cysteine → CO2 + Phosphopantetheine | cytosol | 4.1.1.36 | - | -
CoA:apo-[acyl-carrier-protein] pantetheinephosphotransferase | CoA + apo-ACP → Adenosine 3-5-bisphosphate + ACP | cytosol | 2.7.8.7 | - | -
ATP:pantothenate 4'-phosphotransferase | ATP + PAN → ADP + 4-phosphopantothenate | cytosol | 2.7.1.33 | - | -